One subsystem of blankName (QuantitativeBiology/ai-hackathon-humangem), a genome-scale metabolic model of Homo sapiens: 20 reactions and 22 genes.

1. H8 Mannosyltransferase, Endoplasmic Reticulum
   dolichyl-phosphate-D-mannose + gpi heparan sulfate -> dolichyl-phosphate + H+ + Mannosyl-3-(Phosphoethanolaminyl-Mannosyl)-Glucosaminyl-Acylphosphatidylinositol (M4A)  (endoplasmic reticulum)
   Genes: PIGZ
   Evidence: PMID 15208306

2. H8 Mannosyltransferase, Endoplasmic Reticulum
   dolichyl-phosphate-D-mannose + gpi heparan sulfate -> dolichyl-phosphate + H+ + Mannosyl-3-(Phosphoethanolaminyl-Mannosyl)-Glucosaminyl-Acylphosphatidylinositol (M4A))  (endoplasmic reticulum)
   Genes: PIGZ
   Evidence: PMID 15208306

3. M4A Transamidase, Endoplasmic Reticulum, EC 1.4.3.14
   glycophosphatidylinositol-(GPI)-anchored-protein-precursor + Mannosyl-3-(Phosphoethanolaminyl-Mannosyl)-Glucosaminyl-Acylphosphatidylinositol (M4A)) -> gpi_sig + Mannosyl-3-(Phosphoethanolaminyl-Mannosyl)-Glucosaminyl-Acylphosphatidylinositol-Protein (M4A)  (endoplasmic reticulum)
   Genes: PIGS and PIGU and PIGK and GPAA1
   Evidence: PMID 10727241, 11483512, 12802054, 15208306, 9356492, 9468317

4. M4B Phosphoethanolaminyl Transferase, Endoplasmic Reticulum
   mem2emgacpail heparan sulfate + PE-LD pool -> 1,2-diacylglycerol-LD-PE pool + Mannosyl-3-(Phosphoethanolaminyl-Mannosyl)-Glucosaminyl-Acylphosphatidylinositol (M4A))  (endoplasmic reticulum)
   Genes: PIGF and PIGG
   Evidence: PMID 15208306, 15632136

5. Phosphatidylinositol-3,4-Bisphosphate 4-Phosphatase, EC 3.1.3.66
   H2O + phosphatidylinositol-4,5-bisphosphate <-> 1-phosphatidyl-1D-myo-inositol-5-phosphate + Pi  (nucleus)
   Evidence: PMID 11756679, 7556092, 7567999, 9295334, 9356448

6. Phosphatidylinositol-3,4,5-Trisphosphate 3-Phosphatase, EC 3.1.3.67
   1-phosphatidyl-1D-myo-inositol-5-phosphate + H2O -> PI pool + Pi  (nucleus)
   Evidence: PMID 7556092, 9367831

7. Phosphatidylinositol 3-Kinase, EC 2.7.1.137
   1-phosphatidyl-1D-myo-inositol-5-phosphate + ATP -> ADP + H+ + phosphatidylinositol-3,5-bisphosphate  (nucleus)
   Genes: (PIK3C2A and PIK3C2B) or PIK3C2G
   Evidence: PMID 10358929, 11493657, 9043658, 9211928

8. 1-Phosphatidylinositol 4-Kinase, EC 2.7.1.67
   1-phosphatidyl-1D-myo-inositol-5-phosphate + ATP -> ADP + H+ + phosphatidylinositol-4,5-bisphosphate  (Golgi apparatus)
   Genes: PI4KB or PI4KA
   Evidence: PMID 10358929, 11493657, 7961848, 9211928

9. Phosphatidylinositol 3-Kinase, EC 2.7.1.137
   1-phosphatidyl-1D-myo-inositol-5-phosphate + ATP -> ADP + H+ + phosphatidylinositol-4,5-bisphosphate  (endoplasmic reticulum)
   Genes: PI4KB or PI4KA
   Evidence: PMID 10358929, 11493657, 9043658, 9211928

10. 1-Phosphatidylinositol-4-Phosphate 5-Kinase, EC 2.7.1.68
   ATP + 1-phosphatidyl-1D-myo-inositol-3-phosphate -> ADP + H+ + phosphatidylinositol-3,5-bisphosphate  (Golgi apparatus)
   Genes: PIP5K1B or PIP5K1A or PIP5K1C
   Evidence: PMID 10231032, 10358929, 11493657, 9211928

11. 1-Phosphatidylinositol-4-Phosphate 5-Kinase, EC 2.7.1.68
   ATP + phosphatidylinositol-3,5-bisphosphate -> ADP + H+ + phosphatidylinositol-3,4,5-trisphosphate  (Golgi apparatus)
   Genes: PIP5K1B or PIP5K1A or PIP5K1C
   Evidence: PMID 10231032, 10358929, 11493657, 9211928

12. 1-Phosphatidylinositol-4-Phosphate 5-Kinase, EC 2.7.1.68
   1-phosphatidyl-1D-myo-inositol-3-phosphate + ATP -> ADP + H+ + phosphatidylinositol-3,5-bisphosphate  (nucleus)
   Evidence: PMID 10231032, 10358929, 11493657, 9211928

13. 1-Phosphatidylinositol-4-Phosphate 5-Kinase, EC 2.7.1.68
   1-phosphatidyl-1D-myo-inositol-3-phosphate + ATP -> ADP + H+ + phosphatidylinositol-3,5-bisphosphate  (endoplasmic reticulum)
   Genes: PIP4K2A or PIP4K2C or PIP4K2B
   Evidence: PMID 10231032, 10358929, 11493657, 9211928

14. 1-Phosphatidylinositol-4-Phosphate 5-Kinase, EC 2.7.1.68
   ATP + phosphatidylinositol-3,5-bisphosphate -> ADP + H+ + phosphatidylinositol-3,4,5-trisphosphate  (endoplasmic reticulum)
   Genes: PIP4K2A or PIP4K2C or PIP4K2B
   Evidence: PMID 10231032, 10358929, 11493657, 9211928

15. Phosphatidylinositol-3,4,5-Trisphosphate 3-Phosphatase, EC 3.1.3.67
   H2O + phosphatidylinositol-3,4,5-trisphosphate <-> phosphatidylinositol-3,5-bisphosphate + Pi  (endoplasmic reticulum)
   Genes: TPTE2
   Evidence: PMID 7556092

16. Phospholipase D, EC 3.1.4.4
   H2O + PI pool -> H+ + inositol + phosphatidate-LD-PI pool  (cytosol)
   Genes: PLD2
   Evidence: PMID 3135804

17. Phospholipase D, EC 3.1.4.4
   H2O + PI pool -> H+ + inositol + phosphatidate-LD-PI pool  (Golgi apparatus)
   Genes: PLD1
   Evidence: PMID 3135804

18. Phospholipase D, EC 3.1.4.4
   H2O + PI pool -> H+ + inositol + phosphatidate-LD-PI pool  (endoplasmic reticulum)
   Genes: PLD1
   Evidence: PMID 3135804

19. Phosphatidylinositol-3,4-Bisphosphate 4-Phosphatase, EC 3.1.3.66
   H2O + phosphatidylinositol-4,5-bisphosphate <-> Pi + 1-phosphatidyl-1D-myo-inositol-5-phosphate  (mitochondria)
   Genes: OXSM
   Evidence: PMID 11756679, 7556092, 7567999, 9295334, 9356448

20. 1-Phosphatidylinositol 4-Kinase, EC 2.7.1.67
   ATP + 1-phosphatidyl-1D-myo-inositol-5-phosphate -> ADP + H+ + phosphatidylinositol-4,5-bisphosphate  (mitochondria)
   Genes: PI4KB or PI4KA
   Evidence: PMID 10358929, 11493657, 7961848, 9211928

Genes: PIGZ, PIGS, PIGU, PIGK, GPAA1, PIGF, PIGG, OXSM, PIP5K1B, PIP5K1A, PIP5K1C, PIP4K2A, PIP4K2C, PIP4K2B, PI4KB, PI4KA, PIK3C2A, PIK3C2B, PIK3C2G, TPTE2, PLD2, PLD1

Subsystem: Phosphatidylinositol phosphate metabolism